One subsystem of Path2Models BMID000000140498, a genome-scale metabolic model of Thermus thermophilus (strain HB8 / ATCC 27634 / DSM 579): 4 reactions and 3 genes.
The model assigns no subsystems; reactions are grouped by the KEGG pathway of their KEGG reaction, so a group may be only a fragment of its pathway. Arrows are two-way because the pipeline did not curate directions.

1. R05657, EC 2.1.1.-
   1-phenanthrol + CH3-R <-> L-argininium(1+) + 1-methoxyphenanthrene  (intracellular)
   Genes: TTH_RS01160 or TTH_RS02135 or TTH_RS04725

2. R09180, EC 2.1.1.-
   CH3-R + 1-Hydroxy-6-methoxypyrene <-> 1,6-Dimethoxypyrene + L-argininium(1+)  (intracellular)
   Genes: TTH_RS01160 or TTH_RS02135 or TTH_RS04725

3. R09177, EC 2.1.1.-
   H(+) + S-adenosyl-L-homocysteine + 1-Methoxypyrene <-> S-adenosyl-L-methionine + 1-Hydroxypyrene  (intracellular)
   Genes: TTH_RS01160 or TTH_RS02135 or TTH_RS04725

4. Protocatechuate:oxygen 3,4-oxidoreductase (decyclizing), EC 1.13.11.3
   2 H(+) + 3-carboxy-cis,cis-muconate(3-) <-> 3,4-dihydroxybenzoate + dioxygen  (intracellular)

Genes: TTH_RS01160, TTH_RS02135, TTH_RS04725

Subsystem: Polycyclic aromatic hydrocarbon degradation